Glycolysis/gluconeogenesis in Prevotella pallens ATCC 700821
Subsystem of Prevotella_pallens_ATCC_700821 (opencobra/cobratoolbox), a genome-scale metabolic model of Prevotella pallens ATCC 700821. It holds 25 reactions and 28 genes.

reaction | equation | compartment | EC | gene rule | PMID
ALCD2x: alcohol dehydrogenase (ethanol) | ethanol + NAD+ <=> acetaldehyde + H+ + NADH | cytosol | 1.1.1.1, 1.1.1.71 | g.28900.CDS.2006 or g.28900.CDS.2006 | -
ENO: Enolase | D-Glycerate 2-phosphate <=> H2O + Phosphoenolpyruvate | cytosol | 4.2.1.11 | 997353.4.peg.1021 | -
PYK: Pyruvate Kinase | ADP + H+ + Phosphoenolpyruvate => ATP + pyruvate | cytosol | 2.7.1.40 | g.28900.CDS.1053 | -
PPDK: Pyruvate,phosphate dikinase. | ATP + phosphate + pyruvate => AMP + H+ + Phosphoenolpyruvate + Diphosphate | cytosol | 2.7.9.1 | g.28900.CDS.1671 | -
FRUK: fructose-1-phosphate kinase | ATP + D-Fructose 1-phosphate => ADP + D-Fructose 1,6-bisphosphate + H+ | cytosol | 2.7.1.56 | g.28900.CDS.1799 | -
FBA: Fructose-Bisphosphate Aldolase | D-Fructose 1,6-bisphosphate <=> Dihydroxyacetone phosphate + Glyceraldehyde 3-phosphate | cytosol | 4.1.2.13 | 997353.4.peg.1696 | -
TPI: Triose-Phosphate Isomerase | Dihydroxyacetone phosphate <=> Glyceraldehyde 3-phosphate | cytosol | 5.3.1.1 | 997353.4.peg.1522 | -
GAPD: Glyceraldehyde-3-Phosphate Dehydrogenase | Glyceraldehyde 3-phosphate + NAD+ + phosphate <=> 3-Phospho-D-glyceroyl phosphate + H+ + NADH | cytosol | 1.2.1.12, 1.2.1.59 | 997353.4.peg.774 | -
DPGM: Diphosphoglyceromutase | 3-Phospho-D-glyceroyl phosphate <=> 2,3-bisphosphonato-D-glycerate(5-) + H+ | cytosol | 5.4.2.4 | g.28900.CDS.1699 or g.28900.CDS.2516 | -
PGK: Phosphoglycerate Kinase | 3-Phospho-D-glycerate + ATP <=> 3-Phospho-D-glyceroyl phosphate + ADP | cytosol | 2.7.2.3 | 997353.4.peg.1686 | -
FBP: Fructose-Bisphosphatase | D-Fructose 1,6-bisphosphate + H2O => D-Fructose 6-phosphate + phosphate | cytosol | 3.1.3.11 | 997353.4.peg.1168 | -
G6PI3: beta-D-Glucose 6-phosphate ketol-isomerase | beta-D-glucose 6-phosphate <=> D-Fructose 6-phosphate | cytosol | 5.3.1.9 | g.28900.CDS.1580 | -
PFK: Phosphofructokinase | ATP + D-Fructose 6-phosphate => ADP + D-Fructose 1,6-bisphosphate + H+ | cytosol | 2.7.1.11 | 997353.4.peg.979 | -
PFK(ppi): Pyrophosphate--fructose 6-phosphate 1-phosphotransferase, beta subunit (EC 2.7.1.90) | D-Fructose 6-phosphate + Diphosphate => D-Fructose 1,6-bisphosphate + H+ + phosphate | cytosol | - | 997353.4.peg.963 | -
PGI: Glucose-6-Phosphate Isomerase | D-Glucose 6-phosphate <=> D-Fructose 6-phosphate | cytosol | 5.3.1.9 | 997353.4.peg.1601 | -
GALM1r: aldose 1-epimerase (glucose), reversible | beta D-glucose <=> D-glucose | cytosol | - | g.28900.CDS.720 or g.28900.CDS.1050 | -
HEX1: Hexokinase (D-Glucose:ATP) | ATP + D-glucose => ADP + D-Glucose 6-phosphate + H+ | cytosol | 2.7.1.1, 2.7.1.2 | 997353.4.peg.1244 | -
G6PI: alpha-D-Glucose 6-phosphate ketol-isomerase | D-Glucose 6-phosphate <=> beta-D-glucose 6-phosphate | cytosol | 5.1.3.15, 5.3.1.9 | g.28900.CDS.1580 | -
PGMT2: phosphoglucomutase | beta D-Glucose 1-phosphate <=> beta-D-glucose 6-phosphate | cytosol | - | g.28900.CDS.1655 or g.28900.CDS.1655 | -
PGMT: Phosphoglucomutase | D-Glucose 1-phosphate <=> D-Glucose 6-phosphate | cytosol | 5.4.2.2, 5.4.2.5, 5.4.2.8 | g.28900.CDS.969 or g.28900.CDS.1655 | -
HEXb: ATPD-glucose 6-phosphotransferase | ATP + beta D-glucose => ADP + beta-D-glucose 6-phosphate + H+ | cytosol | - | g.28900.CDS.1424 | -
PDHc: pyruvate dehydrogenase (dihydrolipoamide dehydrogenase) | dihydrolipoamide + NAD+ => H+ + lipoamide + NADH | cytosol | - | g.28900.CDS.1219 | -
PEPCK: Phosphoenolpyruvate Carboxykinase (GTP) | GTP + Oxaloacetate => CO2 + GDP + Phosphoenolpyruvate | cytosol | - | g.28900.CDS.2168 | -
PFK_2: Phosphofructokinase | ATP + D-Tagatose 6-phosphate => ADP + H+ + D-Tagatose 1,6-biphosphate | cytosol | 2.7.1.11, 2.7.1.144, 2.7.1.56 | g.28900.CDS.1658 or (g.28900.CDS.1978 or g.28900.CDS.2114) or g.28900.CDS.1799 | -
PGM: Phosphoglycerate Mutase | D-Glycerate 2-phosphate <=> 3-Phospho-D-glycerate | cytosol | 5.4.2.1, 5.4.2.11, 5.4.2.12 | 997353.4.peg.467 | -